S. cerevisiae genome-scale model (bheavner/yeast_models): Glutamate metabolism (aminosugars metabolism)
Organism: Saccharomyces cerevisiae
21 reactions.

reaction | equation | compartment | EC | gene rule | PMID
PCM1_1: Phosphoacetylglucosamine mutase | N-acetyl-D-glucosamine 1-phosphate ⇌ N-acetyl-D-glucosamine 6-phosphate | cytoplasm | 5.4.2.3 | - | -
GNA1: Glucosamine 6-phosphate N-acetyltransferase | acetyl-CoA + D-glucosamine 6-phosphate ⇌ coenzyme A + N-acetyl-D-glucosamine 6-phosphate | cytoplasm | 2.3.1.4 | - | -
QRI1: UDP-N-acetylglucosamine pyrophosphorylase | N-acetyl-D-glucosamine 1-phosphate + UTP ⇌ diphosphate + UDP-N-acetyl-D-galactosamine | cytoplasm | 2.7.7.23 | - | -
CHS3: Chitin synthase 3 | UDP-N-acetyl-D-galactosamine → chitin + UDP | cytoplasm | 2.4.1.16 | - | -
CHS2: Chitin synthase 2 | UDP-N-acetyl-D-galactosamine → chitin + UDP | cytoplasm | 2.4.1.16 | - | -
CHS1: Chitin synthase 1 | UDP-N-acetyl-D-galactosamine → chitin + UDP | cytoplasm | 2.4.1.16 | - | -
PUT2: Delta-1-pyrroline-5-carboxylate dehydrogenase, mitochondrial | L-glutamate 5-semialdehyde + NADP(+) → glutamate + NADPH | mitochondrion | 1.5.1.12 | - | -
U41_: Hypothetical enzyme | (S)-1-pyrroline-5-carboxylate + NAD(+) → glutamate + NADH | mitochondrion | - | - | -
GAD1: Glutamate decarboxylase | L-glutamate → gamma-aminobutyrate + CO2 | cytoplasm | 4.1.1.15 | - | -
UGA1: 4-aminobutyrate aminotransferase | 2-oxoglutarate + gamma-aminobutyrate → L-glutamate + succinate semialdehyde | cytoplasm | 2.6.1.19 | - | -
GDH2: NAD-specific glutamate dehydrogenase | L-glutamate + NAD(+) → 2-oxoglutarate + NADH + NH3 | cytoplasm | 1.4.1.2 | - | -
GLT1: Glutamate synthase [NADH] | 2-oxoglutarate + L-glutamine + NADH → 2 L-glutamate + NAD(+) | cytoplasm | 1.4.1.14 | - | -
GLN1: Glutamine synthetase | ATP + L-glutamate + NH3 → ADP + L-glutamine + phosphate | cytoplasm | 6.3.1.2 | - | -
GFA1: Glucosamine--fructose-6-phosphate aminotransferase [isomerizing] | beta-D-fructofuranose 6-phosphate + L-glutamine → D-glucosamine 6-phosphate + L-glutamate | cytoplasm | 2.6.1.16 | - | -
PCM1_2: Phosphoacetylglucosamine mutase | D-glucosamine 6-phosphate ⇌ D-glucosamine 1-phosphate | cytoplasm | 5.4.2.3 | - | -
U44_: Glucosamine-6-phosphate deaminase | D-glucosamine 6-phosphate → beta-D-fructofuranose 6-phosphate + NH3 | cytoplasm | 5.3.1.10 | - | -
U42_: Glutaminase A | L-glutamine → L-glutamate + NH3 | cytoplasm | 3.5.1.2 | - | -
U43_: Glutaminase B | L-glutamine → L-glutamate + NH3 | cytoplasm | 3.5.1.2 | - | -
GDH3: NADP-specific glutamate dehydrogenase 2 | 2-oxoglutarate + NADPH + NH3 → L-glutamate + NADP(+) | cytoplasm | 1.4.1.4 | - | -
YBR006WUGA2: Succinate-semialdehyde dehydrogenase [NADP+] | NADP(+) + succinate semialdehyde → NADPH + succinate | cytoplasm | 1.2.1.16 | - | -
GDH1: NADP-specific glutamate dehydrogenase 1 | 2-oxoglutarate + NADPH + NH3 → L-glutamate + NADP(+) | cytoplasm | 1.4.1.4 | - | -